One subsystem of KBase model GCF_000953135.1, a genome-scale metabolic model of Legionella fallonii LLAP-10: 3 reactions and 5 genes.
The model file names no subsystems; reactions are grouped by the subsystem or pathway that their identifiers have in BiGG, VMH, KEGG or MetaCyc, so a group may be only a fragment of its pathway.

- NAD + Sorbitol 6-phosphate <=> NADH + H+ + D-fructose-6-phosphate in the cytosol. D-sorbitol-6-phosphate:NAD 2-oxidoreductase (EC 1.1.1.140), encoded by LFA_RS04575 and LFA_RS02535.
- D-mannose-6-phosphate <=> D-Mannose1-phosphate in the cytosol. D-Mannose 6-phosphate 1,6-phosphomutase (EC 5.4.2.8), encoded by LFA_RS15325 and LFA_RS11840.
- GDP + D-Mannose1-phosphate <=> Phosphate + GDP-mannose in the cytosol. GDP:D-mannose-1-phosphate guanylyltransferase (EC 2.7.7.22), encoded by LFA_RS16650.

Genes: LFA_RS04575, LFA_RS02535, LFA_RS16650, LFA_RS15325, LFA_RS11840

Subsystem: Fructose and mannose metabolism